Drug metabolism - other enzymes in Gardnerella vaginalis
Subsystem of 2702.337 (emmamglass/Gardnerella_Pangenome), a genome-scale metabolic model of Gardnerella vaginalis. It holds 6 reactions and 5 genes.
The model file names no subsystems; reactions are grouped by the subsystem or pathway that their identifiers have in BiGG, VMH, KEGG or MetaCyc, so a group may be only a fragment of its pathway.
The model names genes by KEGG entries, such as atm:ANT_25940. These are probably homologs, not this organism's own genes.

reaction | equation | compartment | EC | gene rule | PMID
rxn11757_c: 5-fluorouridine:phosphate alpha-D-ribosyltransferase | 5-FU + Ribose 1-phosphate -> 5-Fluorouridine + Phosphate | cytosol | 2.4.2.3 | atm:ANT_25940 | -
rxn11766_c: 6-Methylthiopurine 5'-Monophosphate Ribonucleotide:Diphosphate Phospho-D-Ribosyltransferase | 6-Methylmercaptopurine + PRPP <-> 6-Methylthioinosine-5'-monophosphate + PPi + H+ | cytosol | 2.4.2.8 | gvg:HMPREF0421_20441 | -
rxn11765_c: 6-Thioinosine 5'-Monophosphate:Diphosphate Phospho-D-Ribosyltransferase | Mercaptopurine + PRPP <-> 6-Thioinosine 5'-monophosphate + PPi + H+ | cytosol | 2.4.2.8 | gvg:HMPREF0421_20441 | -
rxn11768_c: 6-thioinosine 5'-monophosphate:NAD+ oxidoreductase | 6-Thioinosine 5'-monophosphate + H2O + NAD <-> 6-Thioxanthine 5'-monophosphate + NADH + H+ | cytosol | 1.1.1.205 | gvg:HMPREF0421_20943 or gvh:HMPREF9231_0768 | -
rxn11772_c: 6-Thioxanthine 5'-Monophosphate:L-Glutamine Amido-Ligase (Amp-Forming) | H2O + ATP + L-Glutamine + 6-Thioxanthine 5'-monophosphate <-> 6-Thioguanosine monophosphate + PPi + AMP + L-Glutamate + 3 H+ | cytosol | 6.3.5.2 | gvh:HMPREF9231_0973 | -
rxn11773_c: 6-Thioguanosine Monophosphate:Diphosphate Phospho-D-Ribosyltransferase | Thioguanine + PRPP <-> PPi + H+ + 6-Thioguanosine monophosphate | cytosol | 2.4.2.8 | gvg:HMPREF0421_20441 | -